One subsystem of Path2Models BMID000000141298, a genome-scale metabolic model of Prochlorococcus marinus (strain MIT 9215): 12 reactions and 9 genes.
The model assigns no subsystems; reactions are grouped by the KEGG pathway of their KEGG reaction, so a group may be only a fragment of its pathway. Arrows are two-way because the pipeline did not curate directions.

1. ATP:(R)-glycerate 3-phosphotransferase, EC 2.7.1.31
   H(+) + 3-phospho-D-glycerate + ADP <-> D-glycerate + ATP  (intracellular)
   Genes: P9215_09291

2. UDP-6-sulfo-6-deoxyglucose sulfohydrolase, EC 3.13.1.1
   H2O + UDP-alpha-D-6-sulfoquinovose <-> UDP-D-glucose(2-) + HSO(3)(-)  (intracellular)
   Genes: P9215_19381

3. UDPglucose:1,2-diacylglycerol 3-D-glucosyltransferase, EC 2.4.1.157
   H(+) + UDP + 3-D-Glucosyl-1,2-diacylglycerol <-> UDP-D-glucose(2-) + 1,2-diacyl-sn-glycerol  (intracellular)
   Genes: P9215_19321

4. triacylglycerol acylhydrolase, EC 3.1.1.3, 3.1.1.34, 3.1.1.79
   H2O + a triacylglycerol <-> H(+) + 1,2-diacyl-sn-glycerol + fatty acid anion  (intracellular)
   Genes: P9215_06741

5. 1,2-diacyl-sn-glycerol acylhydrolase, EC 3.1.1.-, 3.1.1.3, 3.1.1.79
   H2O + 1,2-diacyl-sn-glycerol <-> H(+) + a monoacylglycerol + fatty acid anion  (intracellular)
   Genes: P9215_06741

6. ATP:1,2-diacylglycerol 3-phosphotransferase, EC 2.7.1.107
   H(+) + a 1,2-diacylglycerol-3-phosphate + ADP <-> ATP + 1,2-diacyl-sn-glycerol  (intracellular)
   Genes: P9215_02011

7. 1,2-diacyl-sn-glycerol 3-phosphate phosphohydrolase, EC 3.1.3.4, 3.1.3.81
   1,2-diacyl-sn-glycerol + phosphate <-> a 1,2-diacylglycerol-3-phosphate + H2O  (intracellular)
   Genes: P9215_02011

8. acyl-CoA:1-acyl-sn-glycerol-3-phosphate 2-O-acyltransferase, EC 2.3.1.51
   a 1,2-diacylglycerol-3-phosphate + CoA <-> 1-acyl-sn-glycerol 3-phosphate + acyl-CoA  (intracellular)
   Genes: P9215_01551

9. acyl-CoA:sn-glycerol-3-phosphate 1-O-acyltransferase, EC 2.3.1.15
   CoA + 1-acyl-sn-glycerol 3-phosphate <-> acyl-CoA + sn-glycerol 3-phosphate(2-)  (intracellular)
   Genes: P9215_01521 or P9215_15561

10. acyl-CoA:1,2-diacyl-sn-glycerol O-acyltransferase, EC 2.3.1.20
   CoA + a triacylglycerol <-> acyl-CoA + 1,2-diacyl-sn-glycerol  (intracellular)
   Genes: P9215_06741

11. glycerol:NAD+ 2-oxidoreductase, EC 1.1.1.1, 1.1.1.14, 1.1.1.287, 1.1.1.6, 1.1.99.22
   H(+) + NADH(2-) + glycerone <-> NAD(+) + alditol  (intracellular)
   Genes: P9215_12231

12. glycerol:NADP+ 2-oxidoreductase (glycerone-forming), EC 1.1.1.-, 1.1.1.156
   H(+) + glycerone + NADPH <-> NADP(+) + alditol  (intracellular)
   Genes: P9215_12231

Subsystem: Glycerolipid metabolism